D-Alanine metabolism in Escherichia coli O104:H4 (strain 2011C-3493)
Subsystem of Path2Models BMID000000142093, a genome-scale metabolic model of Escherichia coli O104:H4 (strain 2011C-3493). It holds 2 reactions and 4 genes.
The model assigns no subsystems; reactions are grouped by the KEGG pathway of their KEGG reaction, so a group may be only a fragment of its pathway. Arrows are two-way because the pipeline did not curate directions.

reaction | equation | compartment | EC | gene rule | PMID
D-alanine:D-alanine ligase (ADP-forming) | H(+) + D-alanyl-D-alanine + ADP + phosphate <-> 2 D-alanine zwitterion + ATP | intracellular | 6.3.2.4 | O3K_19605 or O3K_21095 | -
alanine racemase | D-alanine zwitterion <-> L-alanine zwitterion | intracellular | 5.1.1.1 | O3K_14710 or O3K_23590 | -